Purine metabolism in an organism or community that the file does not name
Subsystem of gapfilled_cpd00201_c0 (C-CoMP-STC/GEM-mit1002), a genome-scale metabolic model of an organism or community that the file does not name. It holds 79 reactions and 54 genes.
The model file names no subsystems; reactions are grouped by the subsystem or pathway that their identifiers have in BiGG, VMH, KEGG or MetaCyc, so a group may be only a fragment of its pathway.

- H2O + XTP -> PPi + 2 H+ + XMP in the cytosol. XTP pyrophosphohydrolase (EC 3.6.1.-, 3.6.1.19, 3.6.1.66), encoded by 916.
- H2O + ATP + L-Glutamine + XMP -> PPi + AMP + L-Glutamate + 3 H+ + GMP in the cytosol. Xanthosine-5'-phosphate:L-glutamine amido-ligase (AMP-forming) (EC 6.3.5.2), encoded by 2680 or 2680.
- H2O + GMP -> Phosphate + Guanosine in the cytosol. Guanosine 5'-monophosphate phosphohydrolase (EC 3.1.3.5), encoded by 684 or 849 or 498.
- H2O + Guanosine <-> D-Ribose + Guanine in the cytosol. Guanosine ribohydrolase (EC 3.2.2.1, 3.2.2.8), encoded by 2886.
- H2O + Xanthosine <-> D-Ribose + XAN in the cytosol. Xanthosine ribohydrolase (EC 3.2.2.1, 3.2.2.8), encoded by 2886.
- H2O + Inosine <-> D-Ribose + HYXN in the cytosol. Inosine ribohydrolase (EC 3.2.2.1, 3.2.2.2, 3.2.2.8), encoded by 2886.
- PRPP + HYXN -> PPi + H+ + IMP in the cytosol. IMP:diphosphate phospho-D-ribosyltransferase (EC 2.4.2.8), encoded by 1584.
- GTP + L-Aspartate + IMP -> Phosphate + GDP + 2 H+ + Adenylosuccinate in the cytosol. IMP:L-aspartate ligase (GDP-forming) (EC 6.3.4.4), encoded by 516.
- Adenylosuccinate <-> AMP + Fumarate in the cytosol. N6-(1,2-dicarboxyethyl)AMP AMP-lyase (fumarate-forming) (EC 4.3.2.2), encoded by 1750 or 1750.
- SAICAR <-> H+ + Fumarate + AICAR in the cytosol. 1-(5'-Phosphoribosyl)-5-amino-4-(N-succinocarboxamide)-imidazole AMP-lyase (EC 4.3.2.2), encoded by 1750.
- PPi + H+ + AICAR <-> PRPP + 5-Amino-4-imidazolecarboxyamide in the cytosol. 1-(5'-Phosphoribosyl)-5-amino-4-imidazolecarboxamide:pyrophosphate phosphoribosyltransferase (EC 2.4.2.7), encoded by 2569.
- PRPP + Adenine -> PPi + AMP + H+ in the cytosol. AMP:diphosphate phospho-D-ribosyltransferase (EC 2.4.2.7, 2.4.2.8), encoded by 2569.
- H2O + L-Glutamine + PRPP -> PPi + L-Glutamate + H+ + 5-Phosphoribosylamine in the cytosol. 5-phosphoribosylamine:diphosphate phospho-alpha-D-ribosyltransferase (glutamate-amidating) (EC 2.4.2.14), encoded by 2439.
- ATP + Glycine + 5-Phosphoribosylamine -> ADP + Phosphate + H+ + GAR in the cytosol. 5-Phospho-D-ribosylamine:glycine ligase (ADP-forming) (EC 6.3.4.13), encoded by 3840.
- 10-Formyltetrahydrofolate + GAR <-> H+ + Tetrahydrofolate + N-Formyl-GAR in the cytosol. 10-Formyltetrahydrofolate:5'-phosphoribosylglycinamide formyltransferase (EC 2.1.2.2), encoded by 2135.
- 10-Formyltetrahydrofolate + AICAR <-> Tetrahydrofolate + FAICAR in the cytosol. 10-Formyltetrahydrofolate:5'-phosphoribosyl-5-amino-4-imidazolecarboxamide formyltransferase (EC 2.1.2.3), encoded by 3838.
- H2O + IMP <-> FAICAR in the cytosol. IMP 1,2-hydrolase (decyclizing) (EC 2.1.2.3, 3.5.4.10), encoded by 3838.
- H2O + ATP + L-Glutamine + N-Formyl-GAR -> ADP + Phosphate + L-Glutamate + H+ + 5'-Phosphoribosylformylglycinamidine in the cytosol. 5'-Phosphoribosylformylglycinamide:L-glutamine amido-ligase (ADP-forming) (EC 6.3.5.3), encoded by 1000 and 1000.
- ATP + 5'-Phosphoribosylformylglycinamidine -> ADP + Phosphate + H+ + AIR in the cytosol. 2-(Formamido)-N1-(5-phosphoribosyl)acetamidine cyclo-ligase (ADP-forming) (EC 6.3.3.1), encoded by 2134.
- ATP + H2CO3 + AIR -> ADP + Phosphate + H+ + 5-phosphoribosyl-5-carboxyaminoimidazole in the cytosol. 5-amino-1-(5-phospho-D-ribosyl)imidazole:carbon-dioxide ligase (ADP-forming) (EC 6.3.4.18), encoded by 506.
- 5-phosphoribosyl-5-carboxyaminoimidazole <-> 5'-Phosphoribosyl-4-carboxy-5-aminoimidazole in the cytosol. 5-carboxyamino-1-(5-phospho-D-ribosyl)imidazole carboxymutase (EC 5.4.99.18), encoded by 505.
- ATP + L-Aspartate + 5'-Phosphoribosyl-4-carboxy-5-aminoimidazole -> ADP + Phosphate + H+ + SAICAR in the cytosol. 1-(5-Phosphoribosyl)-5-amino-4-carboxyimidazole:L-aspartate ligase (ADP-forming) (EC 6.3.2.6), encoded by 2120.
- PRPP + Guanine -> PPi + H+ + GMP in the cytosol. GMP:diphosphate 5-phospho-alpha-D-ribosyltransferase (EC 2.4.2.22, 2.4.2.7, 2.4.2.8), encoded by 1584.
- ATP + H+ + GMP <-> ADP + GDP in the cytosol. ATP:GMP phosphotransferase (EC 2.7.4.8), encoded by 101.
- H2O + IMP -> Phosphate + Inosine in the cytosol. Inosine 5'-monophosphate phosphohydrolase (EC 3.1.3.5, 3.1.3.99), encoded by 849 or 498 or 684.
- H2O + NAD + IMP <-> NADH + H+ + XMP in the cytosol. IMP:NAD+ oxidoreductase (EC 1.1.1.205), encoded by 2681.
- H2O + XMP -> Phosphate + Xanthosine in the cytosol. Xanthosine 5'-phosphate phosphohydrolase (EC 3.1.3.5), encoded by 684 or 849 or 498.
- H2O + NAD + HYXN <-> NADH + H+ + XAN in the cytosol. hypoxanthine:NAD+ oxidoreductase (EC 1.17.1.4), encoded by 1511 or 1511 or 1510 or 2831.
- H2O + NAD + XAN -> NADH + H+ + Urate in the cytosol. xanthine:NAD+ oxidoreductase (EC 1.1.1.204, 1.17.1.4), encoded by 2831 or (1510 and 1511 and 1511).
- H2O + O2 + Urate -> H2O2 + 5-Hydroxyisourate in the cytosol. Urate:oxygen oxidoreductase (EC 1.7.3.3), no gene assigned.
- H2O + 5-Hydroxyisourate -> H+ + 5-Hydroxy-2-oxo-4-ureido-2,5-dihydro-1H-imidazole-5-carboxylate in the cytosol. 5-Hydroxyisourate amidohydrolase (EC 3.5.2.17), encoded by 1507.
- H+ + 5-Hydroxy-2-oxo-4-ureido-2,5-dihydro-1H-imidazole-5-carboxylate -> CO2 + (S)-(+)-allantoin in the cytosol. 5-hydroxy-2-oxo-4-ureido-2,5-dihydro-1H-imidazole-5-carboxylate carboxy-lyase [(S)-allantoin-forming] (EC 4.1.1.97), encoded by 1508.
- H2O + (S)-(+)-allantoin -> H+ + Allantoate in the cytosol. (S)(+)-Allantoin amidohydrolase (EC 3.5.2.5), no gene assigned.
- H2O + 2 H+ + Allantoate <-> CO2 + NH3 + Ureidoglycine in the cytosol. allantoate amidinohydrolase (decarboxylating) (EC 3.5.3.9), no gene assigned.
- 5-Hydroxy-2-oxo-4-ureido-2,5-dihydro-1H-imidazole-5-carboxylate -> CO2 + (R)-Allantoin in the cytosol. rxn04457, no gene assigned.
- NADH + O2 + H+ + Urate -> H2O + NAD + 5-Hydroxyisourate in the cytosol. urate,NADH:oxygen oxidoreductase (5-hydroxyisourate forming) (EC 1.14.13.113), no gene assigned.
- H2O + H+ + Adenine <-> NH3 + HYXN in the cytosol. Adenine aminohydrolase (EC 3.5.4.2), no gene assigned.
- HYXN + Ribose 1-phosphate -> Phosphate + Inosine in the cytosol. inosine:phosphate alpha-D-ribosyltransferase (EC 2.4.2.1, 2.4.2.15), no gene assigned.
- H2O + H+ + Guanine -> NH3 + XAN in the cytosol. Guanine aminohydrolase (EC 3.5.4.3), encoded by 1506.
- Guanine + Ribose 1-phosphate -> Phosphate + Guanosine in the cytosol. guanosine:phosphate alpha-D-ribosyltransferase (EC 2.4.2.1, 2.4.2.15), no gene assigned.
- ATP + AMP + H+ <-> 2 ADP in the cytosol. ATP:AMP phosphotransferase (EC 2.7.4.3), encoded by 2561.
- ATP + GDP <-> ADP + GTP in the cytosol. ATP:GDP phosphotransferase (EC 2.7.4.6), encoded by 2695.
- H2O + AMP -> Phosphate + Adenosine in the cytosol. Adenosine 5'-monophosphate phosphohydrolase (EC 3.1.3.5), encoded by 684 or 3870.
- H2O + H+ + Adenosine -> NH3 + Inosine in the cytosol. Adenosine aminohydrolase (EC 3.5.4.4), encoded by 1516 or 2845.
- Phosphate + Adenosine <-> Adenine + Ribose 1-phosphate in the cytosol. Adenosine:phosphate alpha-D-ribosyltransferase (EC 2.4.2.1), no gene assigned.
- H2O + AppppA -> 2 ADP in the cytosol. P1,P4-bis(5'-adenosyl)-tetraphosphate nucleotidebisphosphohydrolase (EC 3.6.1.41), encoded by 759.
- H2O + GDP -> Phosphate + 2 H+ + GMP in the cytosol. GDP phosphohydrolase (EC 3.6.1.42, 3.6.1.5, 3.6.1.6), encoded by 476.
- H2O + ADPribose -> AMP + 2 H+ + ribose-5-phosphate in the cytosol. ADPribose ribophosphohydrolase (EC 3.6.1.-, 3.6.1.13, 3.6.1.21), encoded by 651 or 1417.
- ADP + trdrd -> H2O + dADP + trdox in the cytosol. 2'-Deoxyadenosine 5'-diphosphate:oxidized-thioredoxin 2'-oxidoreductase (EC 1.17.4.1), encoded by 2111 or 2110.
- ATP + H+ + dAMP <-> ADP + dADP in the cytosol. ATP:dAMP phosphotransferase (EC 2.7.4.11, 2.7.4.3), encoded by 2561.
- Pyruvate + dATP <-> Phosphoenolpyruvate + H+ + dADP in the cytosol. dATP:pyruvate 2-O-phosphotransferase (EC 2.7.1.40), encoded by 2326.
- Pyruvate + dGTP <-> Phosphoenolpyruvate + H+ + dGDP in the cytosol. dGTP:pyruvate 2-O-phosphotransferase (EC 2.7.1.40), encoded by 2326.
- ATP + H+ + dGMP <-> ADP + dGDP in the cytosol. ATP:(d)GMP phosphotransferase (EC 2.7.4.12, 2.7.4.8), encoded by 101.
- ATP + dGDP <-> ADP + dGTP in the cytosol. ATP:dGDP phosphotransferase (EC 2.7.4.6), encoded by 2695.
- H2O + dGTP <-> Deoxyguanosine + Triphosphate in the cytosol. dGTP triphosphohydrolase (EC 3.1.5.1), encoded by 2224.
- H2O + dGTP -> PPi + 2 H+ + dGMP in the cytosol. 2'-Deoxyguanosine 5'-triphosphate diphosphohydrolase (EC 3.6.1.-, 3.6.1.19), encoded by 775.
- H2O + dGMP -> Phosphate + Deoxyguanosine in the cytosol. 2'-Deoxyguanosine 5'-monophosphate phosphohydrolase (EC 3.1.3.5), encoded by 684 or 849 or 498.
- ATP + dADP <-> ADP + dATP in the cytosol. ATP:dADP phosphotransferase (EC 2.7.4.6), encoded by 2695.
- ATP + Sulfate -> PPi + APS in the cytosol. ATP:sulfate adenylyltransferase (EC 2.7.7.4), encoded by 1235 or 1232.
- ATP + APS -> ADP + 3-phosphoadenylylsulfate + H+ in the cytosol. ATP:adenylylsulfate 3'-phosphotransferase (EC 2.7.1.25), encoded by 1234.
- Pyruvate + GTP -> GDP + Phosphoenolpyruvate + H+ in the cytosol. GTP:pyruvate 2-O-phosphotransferase (EC 2.7.1.40), encoded by 2326.
- ATP + GTP -> AMP + 2 H+ + Guanosine 5'-triphosphate,3'-diphosphate in the cytosol. ATP:GTP 3'-diphosphotransferase (EC 2.7.6.5), encoded by 103 or 774.
- H2O + Guanosine 5'-triphosphate,3'-diphosphate -> Phosphate + H+ + Guanosine 3',5'-bis(diphosphate) in the cytosol. Guanosine 3'-diphosphate 5'-triphosphate 5'-phosphohydrolase (EC 3.6.1.11, 3.6.1.40), encoded by 498.
- H2O + Guanosine 3',5'-bis(diphosphate) -> PPi + GDP in the cytosol. guanosine-3',5'-bis(diphosphate) 3'-diphosphohydrolase (EC 3.1.7.2), encoded by 103.
- ATP -> PPi + H+ + cAMP in the cytosol. ATP diphosphate-lyase (cyclizing; 3',5'-cyclic-AMP-forming) (EC 4.6.1.1), encoded by 404 or 2823.
- H2O + cAMP <-> AMP + H+ in the cytosol. Adenosine 3',5'-phosphate 5'-nucleotidohydrolase (EC 3.1.4.17, 3.1.4.53), encoded by 653.
- H2O + GTP -> Phosphate + GDP + H+ in the cytosol. GTP phosphohydrolase (vesicle-releasing) (EC 3.6.1.15, 3.6.1.5, 3.6.5.1), encoded by 481.
- H2O + dAMP -> Phosphate + Deoxyadenosine in the cytosol. 2'-Deoxyadenosine 5'-monophosphate phosphohydrolase (EC 3.1.3.5), encoded by 684 or 849 or 498.
- H2O + H+ + Deoxyadenosine -> NH3 + Deoxyinosine in the cytosol. Deoxyadenosine aminohydrolase (EC 3.5.4.4), encoded by 1516 or 2845.
- H2O + GTP -> PPi + 2 H+ + GMP in the cytosol. GTP diphosphohydrolase (diphosphate-forming) (EC 3.6.1.19, 3.6.1.8), encoded by 775.
- GDP + trdrd -> H2O + dGDP + trdox in the cytosol. 2'-Deoxyguanosine 5'-diphosphate:oxidized-thioredoxin 2'-oxidoreductase (EC 1.17.4.1), encoded by 2127 or 500 or 1266 or 2111 or 2110.
- H2O + ATP -> PPi + AMP + 2 H+ in the cytosol. ATP diphosphohydrolase (diphosphate-forming) (EC 3.6.1.8), encoded by 775.
- ATP + dIDP <-> ADP + dITP in the cytosol. ATP:dIDP phosphotransferase (EC 2.7.4.6), encoded by 2695.
- H2O + dITP -> PPi + 2 H+ + dIMP in the cytosol. 2'-Deoxyinosine-5'-triphosphate pyrophosphohydrolase (EC 3.6.1.-, 3.6.1.19), encoded by 916.
- H2O + 2 H+ + Ureidoglycolate -> CO2 + 2 NH3 + Glyoxalate in the cytosol. (S)-ureidoglycolate amidohydrolase (decarboxylating) (EC 3.5.1.116, 3.5.3.19), no gene assigned.
- H2O + 3'-AMP -> Phosphate + Adenosine in the cytosol. adenosine 3'-phosphate phosphohydrolase (EC 3.1.3.6), no gene assigned.
- H2O + ITP -> PPi + 2 H+ + IMP in the cytosol. Inosine 5'-triphosphate pyrophosphohydrolase (EC 3.6.1.-, 3.6.1.19, 3.6.1.8), encoded by 916.
- ATP + IDP <-> ADP + ITP in the cytosol. ATP:IDP phosphotransferase (EC 2.7.4.6), encoded by 2695.
- H2O + ITP -> Phosphate + H+ + IDP in the cytosol. ITP phosphohydrolase (EC 3.6.1.-, 3.6.1.15, 3.6.1.5), encoded by 3869.

Genes: 1584, 1750, 2569, 1511, 1510, 2831, 916, 653, 1234, 103, 2561, 684, 849, 498, 2326, 2680, 2886, 2439, 2695, 3870, 516, 2224, 759, 101, 2120, 476, 3838, 505, 651, 1417, 3840, 2111, 2110, 1235, 1232, 774, 404, 2823, 2134, 2681, 481, 775, 1000, 3869, 2127, 500, 1266, 1507, 1506, 506, 2135, 1516, 2845, 1508